updated_calvin_cycle (AzizBenA/iABA974_SoF1_GEM): Lysine biosynthesis
Organism: an organism or community that the file does not name
5 reactions and 3 genes.
The model file names no subsystems; reactions are grouped by the subsystem or pathway that their identifiers have in BiGG, VMH, KEGG or MetaCyc, so a group may be only a fragment of its pathway.

1. E N-acetyl-L,L-diaminopimelate aminotransferase (ADAPAT), EC 2.6.1.-
   L-Glutamate + N-Acetyl-L-2-amino-6-oxopimelate <-> 2-Oxoglutarate + N6-Acetyl-LL-2,6-diaminoheptanedioate  (cytosol)
   Genes: AAFOLC_05205

2. AACT
   Acetyl-CoA + 2-Oxoglutarate + H2O + 2 H+ <-> CoA + 2 Hydroxybutane 1 2 4 tricarboxylate C7H7O7  (cytosol)
   Genes: AAFOLC_06685

3. HCITI
   2 Hydroxybutane 1 2 4 tricarboxylate C7H7O7 <-> Homoisocitrate C7H7O7  (cytosol)

4. HICITD
   Homoisocitrate C7H7O7 + NAD+ <-> 2 Oxoadipate + CO2 + 3 H+ + NADH  (cytosol)
   Genes: AAFOLC_06685

5. Dihydrodipicolinate reductase (NADH) reversible (DHDPRx_r), EC 1.3.1.26
   2,3-Dihydrodipicolinate + H+ + NADH -> NAD+ + 2,3,4,5-Tetrahydrodipicolinate  (cytosol)
   Genes: AAFOLC_05785